One subsystem of Lreu_TMW1_656 (Lactobacillus_reuteri_MM41A_GEM), a genome-scale metabolic model of Limosilactobacillus reuteri: 38 reactions and 22 genes.
The model file names no subsystems; reactions are grouped by the subsystem or pathway that their identifiers have in BiGG, VMH, KEGG or MetaCyc, so a group may be only a fragment of its pathway.

- 2 methylbutyraldehyde [cytosol] ⇌ 2 methylbutyraldehyde [extracellular space]. 2 Methylbutanal transport  extracellular, no gene assigned.
- 4-Aminobutanoate [extracellular space] + H+ [extracellular space] ⇌ 4-Aminobutanoate [cytosol] + H+ [cytosol]. 4 aminobutyrate reversible transport in via proton symport, no gene assigned.
- Acetaldehyde [extracellular space] ⇌ Acetaldehyde [cytosol]. Acetaldehyde reversible transport, no gene assigned.
- N-Acetyl-D-mannosamine [extracellular space] + Phosphoenolpyruvate [cytosol] → N-Acetyl-D-mannosamine 6-phosphate [cytosol] + Pyruvate [cytosol]. N-acetyl-D-mannosamine transport via PTS, no gene assigned.
- H+ [extracellular space] + Pyruvate [extracellular space] ⇌ H+ [cytosol] + Pyruvate [cytosol]. Pyruvate transport in via proton symport, no gene assigned.
- Acetate [extracellular space] + H+ [extracellular space] ⇌ Acetate [cytosol] + H+ [cytosol]. Acetate reversible transport via proton symport, no gene assigned.
- Adenine [default] + H+ [extracellular space] ⇌ Adenine [cytosol] + H+ [cytosol]. adenine transport via proton symport reversible, encoded by HQ33_RS09300.
- 2-Oxoglutarate [extracellular space] + H+ [extracellular space] ⇌ 2-Oxoglutarate [cytosol] + H+ [cytosol]. 2 oxoglutarate reversible transport via symport, no gene assigned.
- L-Alanine [extracellular space] + H+ [extracellular space] ⇌ L-Alanine [cytosol] + H+ [cytosol]. L alanine reversible transport via proton symport, encoded by HQ33_RS05155 or LLMG_RS01930_missing.
- L-Arginine [extracellular space] + H+ [extracellular space] → L-Arginine [cytosol] + H+ [cytosol]. L-arginine transport in via proton symport, encoded by HQ33_RS01355.
- Citrate [extracellular space] + H+ [extracellular space] → Citrate [cytosol] + H+ [cytosol]. Citrate reversible transport via symport, no gene assigned. Closed in the default model.
- CO2 [extracellular space] ⇌ CO2 [cytosol]. CO2 transporter via diffusion, no gene assigned.
- Cytosine [default] + H+ [extracellular space] ⇌ Cytosine [cytosol] + H+ [cytosol]. cytosine transport inout via proton symporter, encoded by HQ33_RS09300.
- L-Cysteine [extracellular space] + H+ [extracellular space] → L-Cysteine [cytosol] + H+ [cytosol]. L cysteine reversible transport via proton symport, no gene assigned.
- ATP [cytosol] + Co2+ [extracellular space] + H2O [cytosol] → ADP [cytosol] + Co2+ [cytosol] + H+ [cytosol] + Phosphate [cytosol]. Cobalt transport via ABC system, encoded by LAR_RS09065_missing or LAR_RS09055_missing or HQ33_RS05985 or HQ33_RS05980 or LAR_RS09060_missing or HQ33_RS05975.
- Ethanol [extracellular space] ⇌ Ethanol [cytosol]. Ethanol reversible transport, no gene assigned.
- L-Fucose [default] + H+ [extracellular space] ⇌ L-Fucose [default] + H+ [cytosol]. L fucose transport via proton symport, encoded by HQ33_RS01050.
- Glycolaldehyde [extracellular space] ⇌ Glycolaldehyde [cytosol]. Glycoaldehydye reversible transport, no gene assigned.
- Glycerol [extracellular space] → Glycerol [cytosol]. Glycerol transport via channel, encoded by LLMG_RS04450_missing or HQ33_RS07175 or LLMG_RS11665_missing.
- Glycine [extracellular space] + H+ [extracellular space] ⇌ Glycine [cytosol] + H+ [cytosol]. Glycine reversible transport via proton symport, encoded by HQ33_RS05155 or LLMG_RS01930_missing.
- Guanine [extracellular space] + H+ [extracellular space] → Guanine [cytosol] + H+ [cytosol]. Guanine reversible transport via proton symport, encoded by HQ33_RS09300 or HQ33_RS01555.
- H2O [extracellular space] ⇌ H2O [cytosol]. H2O transport via diffusion, no gene assigned.
- H+ [extracellular space] + Hypoxanthine [extracellular space] → H+ [cytosol] + Hypoxanthine [cytosol]. Hypoxanthine reversible transport via proton symport, encoded by HQ33_RS01555.
- H+ [extracellular space] + Lactose [extracellular space] ⇌ H+ [cytosol] + Lactose [cytosol]. lactose transport in/out via proton symport, encoded by HQ33_RS04345 or HQ33_RS07255.
- H+ [extracellular space] + L-Lysine [extracellular space] ⇌ H+ [cytosol] + L-Lysine [cytosol]. L lysine reversible transport via proton symport, encoded by HQ33_RS03745 or LLMG_RS01980_missing.
- H+ [extracellular space] + L-Lactate [extracellular space] ⇌ H+ [cytosol] + L-Lactate [cytosol]. L lactate reversible transport via proton symport, no gene assigned.
- H+ [extracellular space] + Maltose [default] → H+ [cytosol] + Maltose [cytosol]. maltose transport in via proton symport, encoded by HQ33_RS08495.
- H+ [extracellular space] + Melibiose [default] → H+ [cytosol] + Melibiose [default]. melibiose transport in via symport, encoded by HQ33_RS07255.
- H+ [extracellular space] + L-Methionine [extracellular space] → H+ [cytosol] + L-Methionine [cytosol]. L methionine reversible transport via proton symport, no gene assigned.
- Nicotinate [extracellular space] → Nicotinate [cytosol]. Nicotinic acid transport, no gene assigned.
- Ammonium [extracellular space] ⇌ Ammonium [cytosol]. Ammonia reversible transport, encoded by HQ33_RS05710.
- NMN [extracellular space] → NMN [cytosol]. NMN permease, encoded by HQ33_RS06750.
- O2 [extracellular space] → O2 [cytosol]. O2 transport  diffusion, no gene assigned. Closed in the default model.
- H+ [extracellular space] + Orotate [extracellular space] ⇌ H+ [cytosol] + Orotate [cytosol]. Orotic acid transport inout via proton symporter, no gene assigned.
- Phenylacetaldehyde [cytosol] ⇌ Phenylacetaldehyde [extracellular space]. Phenylacetaldehyde transport  extracellular, no gene assigned.
- H+ [extracellular space] + (R)-Pantothenate [extracellular space] ⇌ H+ [cytosol] + (R)-Pantothenate [cytosol]. Pantothenate reversible transport via proton symport, no gene assigned.
- H+ [extracellular space] + D-Ribose [extracellular space] → H+ [cytosol] + D-Ribose [cytosol]. Ribose transport in via proton symporter, no gene assigned.
- H+ [extracellular space] + Succinate [extracellular space] ⇌ H+ [cytosol] + Succinate [cytosol]. Succinate transport via proton symport, no gene assigned.

Subsystem: Transport, extracellular